ABC transporters - Streptococcus pyogenes MGAS15252 (serotype M59)
KEGG pathway stg02010
Organism: Streptococcus pyogenes MGAS15252 (serotype M59) (Prokaryotes > Bacteria > Bacilli > Streptococcus)
Genes are placed on KEGG's reference pathway by orthology. The organism may not use every step.
Class: Environmental Information Processing > Membrane transport

Interactions and regulation (reference wiring, genes placed by orthology)
  Orthophosphate is linked to the complex of ptsB1/ptsB2 + ptsA + ptsC + pstS (relation type not given).
  L-Glutamine is linked to the complex of glnQ.2 + glnP (relation type not given).
  Spermidine/Putrescine is linked to the complex of potA + potB + potC + potD (relation type not given).
  Fe3+ is linked to MGAS15252_0812 [afuA] (relation type not given).
  L-Cystine is linked to the complex of MGAS15252_1258 [tcyC] + MGAS15252_0732 [tcyB]/MGAS15252_1259 [tcyB] + atmA/MGAS15252_0731 [tcyA] (relation type not given).
  L-Arginine/L-Lysine/L-Histidine is linked to the complex of MGAS15252_0624 [artP] + MGAS15252_1122 [artQ] + MGAS15252_1121 [artR] (relation type not given).
  Maltose/Maltodextrin is linked to msmK (relation type not given).
  Betaine/Choline/L-Proline is linked to the complex of opuAA + opuABC (relation type not given).
  Betaine/Choline/L-Proline is linked to the complex of MGAS15252_0854 [opuA] + MGAS15252_0855 [opuC] (relation type not given).
  Galactose oligosaccharide/Cyclomaltodextrin/Maltodextrin is linked to the complex of msmK + malG + malF + malE (relation type not given).
  L-Lysine is linked to the complex of glnQ.1 + MGAS15252_0262 [lysX1] (relation type not given).
  Melibiose/Raffinose/Isomaltotriose is linked to msmK (relation type not given).
  Mannitol/D-Sorbitol is linked to msmK (relation type not given).
  D-Methionine is linked to the complex of atmD + atmE + atmB (relation type not given).
  Sucrose/Maltose/alpha,alpha-Trehalose is linked to msmK (relation type not given).
  Aldotetraouronic acid is linked to the complex of MGAS15252_1194 [lplC] + MGAS15252_1195 [lplB] + MGAS15252_1193 [lplA] (relation type not given).
  Oligopeptide is linked to the complex of oppF + oppD + oppC + oppB + oppA (relation type not given).
  Cellobiose is linked to msmK (relation type not given).
  alpha-1,5-L-Arabinobiose/alpha-1,5-L-Arabinotriose/alpha-1,5-L-Arabinotetraose is linked to msmK (relation type not given).
  Chitobiose is linked to msmK (relation type not given).
  D-Glucose/D-Mannose is linked to msmK (relation type not given).
  Adenosine/Inosine/Uridine is linked to the complex of MGAS15252_0939 [bmpA]/MGAS15252_0173 [bmpA] + MGAS15252_0936 [nupC] + MGAS15252_0938 [nupA] + MGAS15252_0937 [nupB] (relation type not given).
  Zinc cation is linked to the complex of adcC + adcB + acdA/lmb (relation type not given).
  Fe2+/Fe3+/Copper is linked to the complex of mtsB + mtsC + mtsA (relation type not given).
  Biotin is linked to MGAS15252_0211 [bioY] (relation type not given).
  Biotin is linked to the complex of MGAS15252_1733 [ecfT]/MGAS15252_1368 [ecfT] + MGAS15252_1735 [ecfA1] + MGAS15252_0211 [bioY] + MGAS15252_1734 [ecfA2] (relation type not given).

Genes
  MGAS15252_0812: ferric iron ABC transport system substrate-binding lipoprotein [K02012]
  potD (MGAS15252_0831): spermidine putrescine ABC transport system substrate-binding protein PotD [K11069]
  potC (MGAS15252_0830): spermidine putrescine ABC transport system permease protein PotC [K11070]
  potB (MGAS15252_0829): spermidine putrescine ABC transport system permease protein PotB [K11071]
  potA (MGAS15252_0828): spermidine putrescine ABC transport system ATP-binding protein PotA [K11072; EC 7.6.2.11]
  opuABC (MGAS15252_0194): glycine betaine ABC transport system substrate-binding/permease protein OpuABC [K02001, K02002]
  opuAA (MGAS15252_0193): glycine betaine ABC transport system ATP-binding protein OpuAA [K02000; EC 7.6.2.9]
  MGAS15252_0855: glycine betaine ABC transport system permease protein [K05845]
  MGAS15252_0854: proline glycine betaine ABC transport system permease protein [K05847; EC 7.6.2.9]
  msmK (MGAS15252_1527): multiple sugar ABC transport system ATP-binding protein MsmK [K10112; EC 7.5.2.-]
  malE (MGAS15252_1002): maltose/maltodextrin ABC transport system substrate-binding lipoprotein MalE [K15770]
  malF (MGAS15252_1003): maltose/maltodextrin ABC transport system permease protein MalF [K15771]
  malG (MGAS15252_1004): maltose/maltodextrin ABC transport system permease protein MalG [K15772]
  MGAS15252_1193: sugar ABC transport system substrate-binding lipoprotein [K17318]
  MGAS15252_1195: sugar ABC transport system permease [K17319]
  MGAS15252_1194: sugar ABC transport system permease [K17320]
  MGAS15252_0939: Putative nucleoside ABC transporter substrate-binding lipoprotein [K07335]
  MGAS15252_0173: nucleoside-binding lipoprotein [K07335]
  MGAS15252_0937: Putative nucleoside ABC transporter permease protein [K23535]
  MGAS15252_0936: Putative nucleoside ABC transporter permease protein [K23536]
  MGAS15252_0938: Putative nucleoside ABC transporter ATP-binding protein [K23537]
  pstS (MGAS15252_0952): Phosphate ABC transporter substrate-binding lipoprotein, PstS [K02040]
  ptsC (MGAS15252_0951): Phosphate ABC transporter permease protein, PstC [K02037]
  ptsA (MGAS15252_0950): Phosphate ABC transporter permease protein, PstA [K02038]
  ptsB1 (MGAS15252_0948): Phosphate ABC transporter ATP-binding protein, PstB1 [K02036; EC 7.3.2.1]
  ptsB2 (MGAS15252_0949): Phosphate ABC transporter ATP-binding protein, PstB2 [K02036; EC 7.3.2.1]
  glnP (MGAS15252_1014): glutamine ABC transportsystem glutamine-binding protein/permease protein GlnP [K10036, K10037]
  glnQ.2 (MGAS15252_1015): glutamate transport ATP-binding protein GlnQ [K10038; EC 7.4.2.1]
  MGAS15252_0731: ABC transport system substrate-binding lipoprotein [K02424]
  atmA (MGAS15252_0298): cysteine ABC transport system substrate-binding lipoprotein AtmA [K02424]
  MGAS15252_0732: ABC transport system permease protein [K10009]
  MGAS15252_1259: ABC-type amino acid transport system permease component [K10009]
  MGAS15252_1258: ABC-type polar amino acid transport system ATPase component [K10010; EC 7.4.2.1]
  MGAS15252_0624: amino acid ABC transport system substrate-binding lipoprotein [K23059]
  MGAS15252_1122: amino acid ABC transport system permease [K17077]
  MGAS15252_1121: amino acid ABC transport system ATP-binding protein [K23060; EC 7.4.2.1]
  MGAS15252_0262: amino acid ABC transport system glutamine-binding,permease protein [K17073]
  glnQ.1 (MGAS15252_0261): polar amino acid transport ATP-binding protein GlnQ [K17076]
  atmB (MGAS15252_0299): methionine ABC transport system substrate-binding lipoprotein AtmB [K02073]
  atmE (MGAS15252_0301): methionine ABC transport system permease protein AtmE [K02072]
  atmD (MGAS15252_0300): methionine ABC transporter ATP-binding protein AtmD [K02071]
  oppA (MGAS15252_0274): oligopeptide-binding lipoprotein OppA [K15580]
  oppB (MGAS15252_0275): oligopeptide transport system permease protein OppB [K15581]
  oppC (MGAS15252_0276): oligopeptide transport system permease protein OppC [K15582]
  oppD (MGAS15252_0277): oligopeptide transport ATP-binding protein OppD [K15583]
  oppF (MGAS15252_0278): Oligopeptide transport ATP-binding protein OppF [K10823]
  acdA (MGAS15252_0569): metal-binding protein AcdA [K09815]
  lmb (MGAS15252_1555): laminin-binding surface protein LmB [K09815]
  adcB (MGAS15252_0113): zinc ABC transporter inner membrane permease protein AdcB [K09816]
  adcC (MGAS15252_0112): zinc ABC transporter ATP-binding protein AdcC [K09817; EC 7.2.2.20]
  mtsA (MGAS15252_0401): metal (iron) ABC transport system substrate-binding lipoprotein MtsA [K11704]
  mtsC (MGAS15252_0403): metal (iron) ABC transport system permease protein MtsC [K11705]
  mtsB (MGAS15252_0402): metal (iron) ABC transport system ATP-binding protein MtsB [K11706]
  MGAS15252_0211: BioY family protein [K03523]
  MGAS15252_1733: CbiQ-like ABC transport system permease component [K16785]
  MGAS15252_1368: ABC transport system permese comnponent [K16785]
  MGAS15252_1735: CbiO-like ABC transport system ATPase component [K16786; EC 7.-.-.-]
  MGAS15252_1734: CbiO-like ABC transport system ATPase component [K16787; EC 7.-.-.-]
  ftsX (MGAS15252_0559): cell division protein FtsX [K09811]
  ftsE (MGAS15252_0558): cell division transporter ATP-binding protein FtsE [K09812]
  MGAS15252_0223: ABC transport system ATP-binding and permease protein [K18891]
  MGAS15252_0224: ABC transport system ATP-binding and permease protein [K18892]
  MGAS15252_0870: ABC transport system ATP-binding/permease protein [K18887]
  MGAS15252_0871: ABC transport system ATP-binding/permease protein [K18888]
